AGORA 1.03 Bacteroides ovatus SD CMC 3f: Pyrimidine synthesis
Organism: Bacteroides ovatus SD CMC 3f
15 reactions and 17 genes.

- 2 ATP + L-glutamine + H2O + Bicarbonate → 2 ADP + Carbamoyl phosphate + L-glutamate(1-) + 2 H+ + phosphate in the cytosol. Carbamoyl-Phosphate Synthase (Glutamine-Hydrolysing) (EC 6.3.5.5), encoded by (702443.3.peg.1759 and 702443.3.peg.1760) or 702443.3.peg.991.
- L-aspartate(1-) + Carbamoyl phosphate → N-Carbamoyl-L-aspartate + H+ + phosphate in the cytosol. aspartate carbamoyltransferase (EC 2.1.3.2), encoded by 702443.3.peg.1253.
- (S)-dihydroorotate + H2O ⇌ N-Carbamoyl-L-aspartate + H+ in the cytosol. Dihydroorotase (EC 3.5.2.3), encoded by 702443.3.peg.4926.
- ATP + L-glutamine + H2O + UTP → ADP + CTP + L-glutamate(1-) + 2 H+ + phosphate in the cytosol. CTP Synthase (Glutamine) (EC 6.3.4.2), encoded by 702443.3.peg.1705.
- (S)-dihydroorotate + Ubiquinone-8 → Orotate + Ubiquinol-8 in the cytosol. dihydoorotic acid dehydrogenase (quinone8), encoded by 702443.3.peg.2974 and 702443.3.peg.2975.
- Orotate + 5-Phospho-alpha-D-ribose 1-diphosphate → Orotidine 5-phosphate + Diphosphate in the cytosol. Orotidine-5-phosphate pyrophosphate phosphoribosyltransferase, encoded by 702443.3.peg.3086.
- H+ + Orotidine 5-phosphate → CO2 + UMP in the cytosol. Orotidine-5-Phosphate Decarboxylase (EC 4.1.1.23), encoded by 702443.3.peg.879.
- (S)-dihydroorotate + Menaquinone 8 → Menaquinol 8 + Orotate in the cytosol. dihydroorotic acid (menaquinone-8), encoded by 702443.3.peg.2974 and 702443.3.peg.2975.
- (S)-dihydroorotate + Fumarate → Orotate + Succinate in the cytosol. Fumarate dependent DHORD (EC 1.3.98.1), no gene assigned.
- (S)-dihydroorotate + O2 → Hydrogen peroxide + Orotate in the cytosol. (S)-Dihydroorotateoxygen oxidoreductase (EC 1.3.99.11), encoded by 702443.3.peg.2974 and 702443.3.peg.2975.
- ATP + Uridine → ADP + H+ + UMP in the cytosol. Uridine Kinase (ATP:Uridine) (EC 2.7.1.213, 2.7.1.48), encoded by 702443.3.peg.3395 or 702443.3.peg.4828.
- GTP + Uridine → GDP + H+ + UMP in the cytosol. uridine kinase (GTP:Uridine) (EC 2.7.1.48), encoded by 702443.3.peg.3395 or 702443.3.peg.4828.
- ITP(3-) + Uridine → H+ + IDP(3-) + UMP in the cytosol. Urik3 (EC 2.7.1.48), encoded by 702443.3.peg.3395 or 702443.3.peg.4828.
- dTTP + Uridine → dTDP + H+ + UMP in the cytosol. uridine kinase (dTTP:Uridine), no gene assigned.
- alpha-D-Ribose 5-phosphate + uracil ⇌ H2O + Pseudouridine 5-phosphate in the cytosol. yUMP synthetase, encoded by 702443.3.peg.110 and 702443.3.peg.3107 and 702443.3.peg.5245 and 702443.3.peg.624 and 702443.3.peg.896.